muropeptide degradation in an organism or community that the file does not name
Subsystem of IAI1 (PaulineGHG/aucomana), a genome-scale metabolic model of an organism or community that the file does not name. It holds 3 reactions and 3 genes.

reaction | equation | compartment | EC | gene rule | PMID
L,D-carboxypeptidase A | L-alanyl-γ-D-glutamyl-meso-2,6-diaminopimeloyl-D-alanine + H2O -> L-alanyl-γ-D-glutamyl-meso-diaminopimelate + D-alanine | cytosol | - | ECIAI1_1210 | -
L-Ala-D/L-Glu epimerase | L-alanyl-D-glutamate <-> L-alanyl-L-glutamate | cytosol | - | ECIAI1_1350 | -
aminoacyl-histidine dipeptidase (peptidase D) | L-alanyl-L-glutamate + H2O -> L-alanine + L-glutamate | cytosol | - | ECIAI1_0276 | -

Genes: ECIAI1_1210, ECIAI1_1350, ECIAI1_0276